LPL_RA9 (Devlin-Moyer/macaw): poly(3-O-beta-D-glucopyranosyl-N-acetylgalactosamine 1-phosphate) wall teichoic acid biosynthesis
Organism: Lactiplantibacillus plantarum WCFS1
6 reactions and 7 genes.

1. UDP-N-acetyl glucosamine 2-epimerase;UDP-N-acetylglucosamine 2-epimerase, EC 5.1.3.14
   UDP-N-acetyl-alpha-D-glucosamine <=> UDP-N-acetyl-alpha-D-mannosamine  (system)
   Genes: lp_1173

2. UDP-N-acetylmannosamine transferase;N-acetylglucosaminyldiphosphoundecaprenol N-acetyl-beta-D-mannosaminyltransferase, EC 2.4.1.187
   N-acetyl-alpha-D-glucosaminyldiphospho-ditrans,octacis-undecaprenol + UDP-N-acetyl-alpha-D-mannosamine => ManNAc-GlcNAc-PP-undecaprenol + H+ + UDP  (system)
   Genes: lp_0564

3. teichoic acid glycerol-phosphate primase, EC 2.7.8.44
   ManNAc-GlcNAc-PP-undecaprenol + CDP-glycerol => CMP + Gro-P-ManNAc-GlcNAc-PP-undecaprenol + H+  (system)
   Genes: lp_1977

4. poly(3-O-beta-D-glucopyranosyl-N-acetylgalactosamine 1-phosphate) teichoic acid transporter
   =>
   Genes: lp_0343

5. UDP-N-acetylglucosaminemdashundecaprenyl-phosphate N-acetylglucosaminephosphotransferase;undecaprenyl-phosphate N-acetylglucosaminyl 1-phosphate transferase, EC 2.7.8.33
   di-trans,octa-cis-undecaprenyl phosphate + UDP-N-acetyl-alpha-D-glucosamine => N-acetyl-alpha-D-glucosaminyldiphospho-ditrans,octacis-undecaprenol + UMP  (system)
   Genes: lp_0730

6. glycerol-3-phosphate cytidylyltransferase, EC 2.7.7.39
   CTP + sn-glycerol 3-phosphate + H+ => CDP-glycerol + diphosphate  (system)
   Genes: lp_0267 or lp_1248

Genes: lp_1173, lp_0343, lp_1977, lp_0730, lp_0564, lp_0267, lp_1248